Methane metabolism in Methylocystis bryophila
Subsystem of mbry_add_from_modelseed_1 (xinlia/BuildGEM), a genome-scale metabolic model of Methylocystis bryophila. It holds 12 reactions.
The model file names no subsystems; reactions are grouped by the subsystem or pathway that their identifiers have in BiGG, VMH, KEGG or MetaCyc, so a group may be only a fragment of its pathway.

1. Methane,NADH:oxygen oxidoreductase (hydroxylating), EC 1.14.13.25
   Methane + NADH + O2 + H+ → Methanol + H2O + NAD  (cytosol)

2. methanol:ferricytochrome-c oxidoreductase, EC 1.1.2.7
   2 Cytochrome c3+ + Methanol → Formaldehyde + 2 H+ + 2 Cytochrome c2+  (cytosol)

3. rxn07847, EC 4.2.1.147, 4.3.-.-
   Formaldehyde + H4MPT → H2O + 5,10-Methylenetetrahydromethanopterin  (cytosol)

4. rxn07848, EC 1.5.1.-
   5,10-Methylenetetrahydromethanopterin + NADP → NADPH + 5,10-Methenyltetrahydromethanopterin  (cytosol)

5. 5,10-Methenyltetrahydromethanopterin 10-hydrolase (decyclizing), EC 3.5.4.27
   5,10-Methenyltetrahydromethanopterin + H2O ⇌ 5-Formyl-H4MPT + H+  (cytosol)

6. methane,quinol:oxygen oxidoreductase, EC 1.14.18.3
   Reduced quinone + O2 + Methane → C15602 + H2O + Methanol  (cytosol)

7. Formylmethanofuran:5,6,7,8-tetrahydromethanopterin 5-formyltransferase, EC 2.3.1.101
   Formylmethanofuran + H4MPT + H+ → Methanofuran + 5-Formyl-H4MPT  (cytosol)

8. rxn07849, EC 1.2.99.5
   H2O + Formylmethanofuran → Formate + Methanofuran  (cytosol)

9. Formylmethanofuran:(acceptor) oxidoreductase, EC 1.2.99.5
   H2O + Formylmethanofuran + A → CO2 + Methanofuran + AH2  (cytosol)

10. 5,10-methylenetetrahydromethanopterin:glycine hydroxymethyltransferase, EC 2.1.2.-, 2.1.2.1
   L-Serine + H4MPT → H2O + Glycine + 5,10-Methylenetetrahydromethanopterin  (cytosol)

11. ATP:D-fructose-6-phosphate 1-phosphotransferase, EC 2.7.1.11
   ATP + D-fructose-6-phosphate → D-fructose-1,6-bisphosphate + ADP + H+  (cytosol)

12. D-fructose-1,6-bisphosphate D-glyceraldehyde-3-phosphate-lyase (glycerone-phosphate-forming), EC 4.1.2.13
   D-fructose-1,6-bisphosphate ⇌ Glycerone-phosphate + Glyceraldehyde3-phosphate  (cytosol)